Folate Metabolism in Bacillus subtilis subsp. subtilis str. 168
Subsystem of ah1.chip7.200301_constrained (YahyaFarooqi/AntiGEM), a genome-scale metabolic model of Bacillus subtilis subsp. subtilis str. 168. It holds 8 reactions and 10 genes.
The model file names no subsystems; reactions are grouped by the subsystem or pathway that their identifiers have in BiGG, VMH, KEGG or MetaCyc, so a group may be only a fragment of its pathway.

- 2-Amino-4-hydroxy-6-(erythro-1,2,3-trihydroxypropyl)dihydropteridine triphosphate + 3 H2O => Dihydroneopterin + 2 H+ + 3 Phosphate in the cytosol. Alkaline phosphatase  Dihydroneopterin (EC 3.1.3.1), encoded by phoA [BSU09410] or phoB [BSU05740]. KEGG R04620; MetaNetX MNXR139295.
- Glycolaldehyde + H2O + NAD+ => Glycolate + 2 H+ + NADH in the cytosol. Glycolaldehyde dehydrogenase (EC 1.2.1.21), encoded by aldY [BSU38830] or aldX [BSU39860] or dhaS [BSU19310]. Rhea 20004, 20002; KEGG R01333; MetaNetX MNXR100060.
- 2 Amino 4 hydroxy 6 hydroxymethyl 7 8 dihydropteridine + ATP => 2 Amino 4 hydroxy 6 hydroxymethyl 7 8 dihydropteridine diphosphate + AMP + H+ in the cytosol. 2-amino-4-hydroxy-6-hydroxymethyldihydropteridine diphosphokinase, encoded by folK [BSU00790]. MetaNetX MNXR138523.
- 2 Amino 4 hydroxy 6 hydroxymethyl 7 8 dihydropteridine diphosphate + 4-Aminobenzoate => Dihydropteroate + Diphosphate in the cytosol. Dihydropteroate synthase (EC 2.5.1.15), encoded by folP [BSU00770]. MetaNetX MNXR143108.
- 5,10-Methylenetetrahydrofolate + NADP+ => 5,10-Methenyltetrahydrofolate + NADPH in the cytosol. Methylenetetrahydrofolate dehydrogenase (NADP) (EC 1.5.1.5), encoded by folD [BSU24310]. Rhea 22814, 22813; KEGG R01220; MetaNetX MNXR101749.
- H2O + 5,10-Methenyltetrahydrofolate => 10-Formyltetrahydrofolate + H+ in the cytosol. Methenyltetrahydrofolate cyclohydrolase (EC 3.5.4.9, 1.5.1.15), encoded by folD [BSU24310]. Rhea 23701, 23700; KEGG R01655; MetaNetX MNXR101748.
- 10-Formyltetrahydrofolate + H2O => Formate + H+ + 5,6,7,8-Tetrahydrofolate in the cytosol. Formyltetrahydrofolate deformylase (EC 3.5.1.10), encoded by purU [BSU13110]. Rhea 19833, 19835; KEGG R00944; MetaNetX MNXR99669.
- 2 H+ + 5,10-Methylenetetrahydrofolate + NADPH => 5-Methyltetrahydrofolate + NADP+ in the cytosol. 5 10 methylenetetrahydrofolatereductase  NADPH (EC 1.5.1.20), encoded by samT [BSU11010]. Rhea 19817, 19818; KEGG R01224; MetaNetX MNXR101752.

Genes: folP, phoA, phoB, aldY, aldX, dhaS, purU, folK, folD, samT